# Cardiolipin Biosynthesis CL(10:0/18:2(9Z,11Z)/i-19:0/a-21:0) (SMP0178829, PW180521)

Organism: Homo sapiens
Category: Metabolic

## Description
Cardiolipin (CL) is an important component of the inner mitochondrial membrane where it constitutes about 20% of the total lipid composition. It is essential for the optimal function of numerous enzymes that are involved in mitochondrial energy metabolism (Wikipedia). Cardiolipin biosynthesis occurs mainly in the mitochondria, but there also exists an alternative synthesis route for CDP-diacylglycerol that takes place in the endoplasmic reticulum. This second route may supplement this pathway. All membrane-localized enzymes are coloured dark green in the image. First, dihydroxyacetone phosphate (or glycerone phosphate) from glycolysis is used by the cytosolic enzyme glycerol-3-phosphate dehydrogenase [NAD(+)] to synthesize sn-glycerol 3-phosphate. Second, the mitochondrial outer membrane enzyme glycerol-3-phosphate acyltransferase esterifies an acyl-group to the sn-1 position of sn-glycerol 3-phosphate to form 1-acyl-sn-glycerol 3-phosphate (lysophosphatidic acid or LPA). Third, the enzyme 1-acyl-sn-glycerol-3-phosphate acyltransferase converts LPA into phosphatidic acid (PA or 1,2-diacyl-sn-glycerol 3-phosphate) by esterifying an acyl-group to the sn-2 position of the glycerol backbone. PA is then transferred to the inner mitochondrial membrane to continue cardiolipin synthesis. Fourth, magnesium-dependent phosphatidate cytidylyltransferase catalyzes the conversion of PA into CDP-diacylglycerol. Fifth, CDP-diacylglycerol--glycerol-3-phosphate 3-phosphatidyltransferase synthesizes phosphatidylglycerophosphate (PGP). Sixth, phosphatidylglycerophosphatase and protein-tyrosine phosphatase dephosphorylates PGP to form phosphatidylglycerol (PG). Last, cardiolipin synthase catalyzes the synthesis of cardiolipin by transferring a phosphatidyl group from a second CDP-diacylglycerol to PG. It requires a divalent metal cation cofactor.

## Reactions among these elements
1. Dihydroxyacetone phosphate + NADH => Glycerol 3-phosphate + NAD; enzyme: Glycerol-3-phosphate dehydrogenase [NAD(+)], cytoplasmic (GPD1)
2. Decanoyl-CoA + Glycerol 3-phosphate => Coenzyme A + LysoPA(10:0/0:0); enzyme: Glycerol-3-phosphate acyltransferase (GPAM), glycerol-3-phosphate acyltransferase

## Proteins
Glycerol-3-phosphate dehydrogenase [NAD(+)], cytoplasmic (GPD1, P21695); 1-Acyl-sn-glycerol-3-phosphate acyltransferase epsilon (AGPAT5, Q9NUQ2); Phosphatidate cytidylyltransferase 2 (CDS2, O95674); CDP-diacylglycerol--glycerol-3-phosphate 3-phosphatidyltransferase, mitochondrial (PGS1, Q32NB8); Phosphatidylglycerophosphatase and protein-tyrosine phosphatase 1 (PTPMT1, Q8WUK0); Cardiolipin synthase (CRLS1, Q9UJA2); Glycerol-3-phosphate acyltransferase

## Genes in the diagram
GPAM

## Metabolites
(9Z,11Z)-Octadecadienoyl-CoA; CDP-DG(i-19:0/a-21:0); Coenzyme A; Cytidine monophosphate; Cytidine triphosphate; Decanoyl-CoA; Dihydroxyacetone phosphate; Glycerol 3-phosphate; Hydrogen Ion; LysoPA(10:0/0:0); NAD; NADH; PG(16:0/16:0); Phosphate; Pyrophosphate; Water

## References
PMID 16678169, PMID 21173190, PMID 22409430, PMID 18238778, PMID 24549054, PMID 7772607, PMID 14702039, PMID 17974005